AGORA2 Escherichia coli KTE180: Phenylalanine metabolism
Organism: Escherichia coli KTE180
19 reactions and 25 genes.

1. 3-deoxy-D-arabino-heptulosonate 7-phosphate synthetase, EC 4.1.2.15
   D-Erythrose 4-phosphate + H2O + Phosphoenolpyruvate -> 2-Dehydro-3-deoxy-D-arabino-heptonate 7-phosphate + phosphate  (cytosol)
   Genes: (WKY_RS20170 or WKY_RS10445 or WKY_RS15150) and unknown genes

2. 3-dehydroquinate synthase, EC 4.2.3.4
   2-Dehydro-3-deoxy-D-arabino-heptonate 7-phosphate -> 3-Dehydroquinate + phosphate  (cytosol)
   Genes: WKY_RS06420 or WP_000439850.1

3. 3-dehydroquinate dehydratase, irreversible, EC 4.2.1.10
   3-Dehydroquinate -> 3-Dehydroshikimate + H2O  (cytosol)
   Genes: WKY_RS15205

4. shikimate dehydrogenase, EC 1.1.1.25
   3-Dehydroshikimate + H+ + NADPH <-> NADP+ + Shikimate  (cytosol)
   Genes: WKY_RS07030 or WKY_RS15210 or WP_000038461.1 or WP_000451230.1 or WP_000383457.1

5. shikimate:NAD+ 3-oxidoreductase
   NAD+ + Shikimate <-> 3-Dehydroshikimate + H+ + NADH  (cytosol)
   Genes: WP_000383457.1

6. shikimate kinase, EC 2.7.1.71
   ATP + Shikimate -> ADP + H+ + Shikimate 5-phosphate  (cytosol)
   Genes: 1169404.3.3706_1.peg or 1169404.3.440_3.peg

7. 3-phosphoshikimate 1-carboxyvinyltransferase, EC 2.5.1.19
   Phosphoenolpyruvate + Shikimate 5-phosphate <-> 5-O-(1-Carboxyvinyl)-3-phosphoshikimate + phosphate  (cytosol)
   Genes: 1169404.3.1028_6.peg

8. chorismate synthase, EC 4.2.3.5
   5-O-(1-Carboxyvinyl)-3-phosphoshikimate -> chorismate + phosphate  (cytosol)
   Genes: 1169404.3.2600_9.peg

9. chorismate mutase, EC 5.4.99.5
   chorismate -> Prephenate  (cytosol)
   Genes: 1169404.3.2862_10_13.peg or 1169404.3.2863_10_23.peg or 1169404.3.517_10.peg

10. L-arogenate aminotransferase
   L-Arogenate + 2-Oxoglutarate <-> L-glutamate + Prephenate  (cytosol)
   Genes: WKY_RS07965 or WP_001297164.1

11. Phenylalanine Transaminase, EC 2.6.1.1, 2.6.1.42, 2.6.1.5, 2.6.1.57, 2.6.1.58, 2.6.1.9
   2-Oxoglutarate + L-phenylalanine <-> L-glutamate + keto-phenylpyruvate  (cytosol)
   Genes: 1169404.3.1048_16_21.peg or 1169404.3.1048_16_21.peg or 1169404.3.2240_20.peg or 1169404.3.4446_16.peg

12. L-arogenate:2-oxoglutarate aminotransferase, EC 2.6.1.57
   L-Arogenate + Oxaloacetate <-> L-aspartate + Prephenate  (cytosol)
   Genes: 1169404.3.1048_16_21.peg or 1169404.3.1048_16_21.peg or 1169404.3.2240_20.peg or 1169404.3.4446_16.peg

13. prephenate dehydratase, EC 4.2.1.51
   H+ + Prephenate -> CO2 + H2O + keto-phenylpyruvate  (cytosol)
   Genes: 1169404.3.2862_10_13.peg

14. L-quinate:NADP+ 3-oxidoreductase
   NADP+ + Quinate <-> 3-Dehydroquinate + H+ + NADPH  (cytosol)
   Genes: WP_000383457.1

15. Quinate:NAD+ 5-oxidoreductase
   NAD+ + Quinate <-> 3-Dehydroquinate + H+ + NADH  (cytosol)
   Genes: WP_000383457.1

16. Phenylacetate Coenzyme A Ligase, EC 6.2.1.30
   ATP + CoA + phenylacetate -> AMP + phenylacetyl-CoA(4-) + Diphosphate  (cytosol)

17. predicted multicomponent oxygenase/reductase subunit for phenylacetic acid degradation, EC 1.14.13.149
   H2O + O2 + phenylacetyl-CoA(4-) -> cis-dihydrodiol derivative of phenylacetyl-CoA  (cytosol)

18. Beta-ketoadipyl-CoA thiolase, EC 2.3.1.16
   CoA + cis-dihydrodiol derivative of phenylacetyl-CoA + H2O -> Acetyl-CoA + 3-hydroxyadipyl-CoA  (cytosol)

19. L-Phenylalanine Carboxy-Lyase, EC 4.1.1.28, 4.1.1.53
   H+ + L-phenylalanine -> CO2 + 2-phenylethanamine  (cytosol)
   Genes: WP_001005584.1 or WKY_RS03415